Generated from BioCyc Pathway/Genome Database (SystemsBioinformatics/pub-data): GLYCOLYSIS, GLYCOLYSIS-E-D
Organism: Pseudomonas putida KT2440
4 reactions.

1. 2-Phospho-D-glycerate 2,3-phosphomutase, EC 5.4.2.11
   2-phospho-D-glycerate ⇌ 3-phospho-D-glycerate  (CCO-CYTOSOL)
   Note: BIOCYC: RXN-15513

2. RXN-15511
   a [protein]-L-histidine + 2,3-diphospho-D-glycerate ⇌ a [protein]-Npi-phospho-L-histidine + 3-phospho-D-glycerate  (CCO-CYTOSOL)
   Note: BIOCYC: RXN-15511

3. RXN-15510
   2-phospho-D-glycerate + a [protein]-Npi-phospho-L-histidine ⇌ a [protein]-L-histidine + 2,3-diphospho-D-glycerate  (CCO-CYTOSOL)
   Note: BIOCYC: RXN-15510

4. 6PFRUCTPHOS-RXN, EC 2.7.1.11
   beta-D-fructofuranose 6-phosphate + ATP → beta-D-fructose 1,6-bisphosphate + ADP + H+  (CCO-CYTOSOL)
   Note: BIOCYC: 6PFRUCTPHOS-RXN